A KEGG organism pathway
Organism: Paucibacter sp. KCTC 42545 (Prokaryotes > Bacteria > Betaproteobacteria > Roseateles)
Derived from the reference map by orthology, which does not show that the pathway is active here.
Only part of this genome's gene assignments is listed here. (part 2 of 2)

[Further reactions]
  Propanoyl-CoA + Acetyl-CoA <=> 2-Methylacetoacetyl-CoA. Propanoyl-CoA + Acetyl-CoA <=> CoA + 2-Methylacetoacetyl-CoA (R00927, EC 2.3.1.16). Catalysed by acetyl-CoA acyltransferase: AT984_03260, AT984_14695.
  cis-beta-D-Glucosyl-2-hydroxycinnamate <=> cis-2-Hydroxycinnamate. cis-beta-D-Glucosyl-2-hydroxycinnamate + H2O <=> cis-2-Hydroxycinnamate + D-Glucose (R04998, EC 3.2.1.21). Catalysed by beta-glucosidase: AT984_06440; beta-glucosidase: AT984_06380.
  Malonyl-CoA <=> Dodecanoyl-[acyl-carrier protein]. Malonyl-CoA + Acetyl-CoA <=> Dodecanoyl-[acyl-carrier protein] (R11671). Catalysed by 3-oxoacyl-[acyl-carrier protein] reductase: fabG (AT984_02300), AT984_09250, AT984_09285, AT984_11120; enoyl-[acyl-carrier protein] reductase I: AT984_00705, AT984_08645; [acyl-carrier-protein] S-malonyltransferase: AT984_02295.
  4-Hydroxybenzoyl-CoA <=> 4-Hydroxybenzoate. 4-Hydroxybenzoyl-CoA + H2O <=> 4-Hydroxybenzoate + CoA (R01301, EC 3.1.2.23). Catalysed by 4-hydroxybenzoyl-CoA thioesterase: AT984_10450.
  Pyruvate <=> Phosphoenolpyruvate. ATP + Pyruvate + H2O <=> AMP + Phosphoenolpyruvate + Orthophosphate (R00199, EC 2.7.9.2). Catalysed by pyruvate, water dikinase: AT984_12400.
  Pyruvate <=> Phosphoenolpyruvate. ATP + Pyruvate <=> ADP + Phosphoenolpyruvate (R00200, EC 2.7.1.40). Catalysed by pyruvate kinase: AT984_00245.
  Pyruvate <=> Acetyl-CoA. Pyruvate + CoA + NAD+ <=> Acetyl-CoA + CO2 + NADH + H+ (R00209, EC 1.2.1.104). Catalysed by pyruvate dehydrogenase E1 component: aceE (AT984_02925); dihydrolipoyl dehydrogenase: AT984_02935, AT984_12645; pyruvate dehydrogenase E2 component (dihydrolipoyllysine-residue acetyltransferase): AT984_02930.
  Oxaloacetate <=> Phosphoenolpyruvate. GTP + Oxaloacetate <=> GDP + Phosphoenolpyruvate + CO2 (R00431, EC 4.1.1.32). Catalysed by phosphoenolpyruvate carboxykinase (GTP): AT984_19835.
  Oxaloacetate <=> Phosphoenolpyruvate. ITP + Oxaloacetate <=> IDP + Phosphoenolpyruvate + CO2 (R00726, EC 4.1.1.32). Catalysed by phosphoenolpyruvate carboxykinase (GTP): AT984_19835.
  4-Coumarate <=> 4-Hydroxystyrene. 4-Coumarate <=> 4-Hydroxystyrene + CO2 (R02952, EC 4.1.1.102). Catalysed by flavin prenyltransferase: AT984_14500.
  Sinapyl alcohol <=> Syringyl lignin (R03919, EC 1.11.1.21). Catalysed by catalase-peroxidase: AT984_19215.
  Dopamine <=> 3,4-Dihydroxyphenylacetaldehyde. Dopamine + H2O + Oxygen <=> 3,4-Dihydroxyphenylacetaldehyde + Ammonia + Hydrogen peroxide (R04300, EC 1.4.3.4). Catalysed by monoamine oxidase: AT984_07970, AT984_17885.
  (S)-4-Hydroxymandelate <=> 4-Hydroxyphenylglyoxylate. (S)-4-Hydroxymandelate + Oxygen <=> 4-Hydroxyphenylglyoxylate + Hydrogen peroxide (R06633, EC 1.1.3.46). Catalysed by 4-hydroxymandelate oxidase: AT984_17325.
  L-Tyrosine <=> 3-(4-Hydroxyphenyl)pyruvate. L-Tyrosine + 2-Oxoglutarate <=> 3-(4-Hydroxyphenyl)pyruvate + L-Glutamate (R00734, EC 2.6.1.57, 2.6.1.9). Catalysed by histidinol-phosphate aminotransferase: AT984_01525, AT984_01590; aromatic-amino-acid transaminase: AT984_07575, AT984_19320.
  Coniferyl alcohol <=> Guaiacyl lignin (R02596, EC 1.11.1.21). Catalysed by catalase-peroxidase: AT984_19215.
  4-Coumaryl alcohol <=> p-Hydroxyphenyl lignin (R04007, EC 1.11.1.21). Catalysed by catalase-peroxidase: AT984_19215.
  Dimethylallyl diphosphate <=> tRNA containing 6-isopentenyladenosine. Dimethylallyl diphosphate + tRNA adenine <=> Diphosphate + tRNA containing 6-isopentenyladenosine (R01122, EC 2.5.1.75). Catalysed by tRNA dimethylallyltransferase: AT984_08480.
  Dimethylallyl diphosphate <=> 1-Hydroxy-2-methyl-2-butenyl 4-diphosphate. Dimethylallyl diphosphate + 2 Oxidized ferredoxin + H2O <=> 1-Hydroxy-2-methyl-2-butenyl 4-diphosphate + 2 Reduced ferredoxin + 2 H+ (R08210, EC 1.17.7.4). Catalysed by 4-hydroxy-3-methylbut-2-en-1-yl diphosphate reductase: ispH.
  Menaquinone <=> Menaquinol. Menaquinone + H+ + NADH <=> Menaquinol + NAD+ (R02964, EC 1.6.5.2). Catalysed by NAD(P)H dehydrogenase (quinone): AT984_10830.
  Phenazine-1-carboxylate <=> 1-Hydroxyphenazine. Phenazine-1-carboxylate + NADH + Oxygen + H+ <=> 1-Hydroxyphenazine + NAD+ + CO2 + H2O (R11578, EC 1.14.13.218). Catalysed by 5-methylphenazine-1-carboxylate 1-monooxygenase: AT984_17755.
  Phylloquinol <=> Phylloquinone. Phylloquinone + NADH + H+ <=> Phylloquinol + NAD+ (R03816, EC 1.6.5.2). Catalysed by NAD(P)H dehydrogenase (quinone): AT984_10830.
  L-Valine <=> 3-Methyl-2-oxobutanoic acid. L-Valine + Pyruvate <=> 3-Methyl-2-oxobutanoic acid + L-Alanine (R01215, EC 2.6.1.66). Catalysed by alanine-synthesizing transaminase: AT984_11880.
  L-Valine <=> 3-Methyl-2-oxobutanoic acid. L-Valine + H2O + NAD+ <=> 3-Methyl-2-oxobutanoic acid + Ammonia + NADH + H+ (R01434, EC 1.4.1.9). Catalysed by leucine dehydrogenase: AT984_09625.
  L-Isoleucine <=> (S)-3-Methyl-2-oxopentanoic acid. L-Isoleucine + NAD+ + H2O <=> (S)-3-Methyl-2-oxopentanoic acid + Ammonia + NADH + H+ (R02196, EC 1.4.1.9). Catalysed by leucine dehydrogenase: AT984_09625.
  2-Oxoglutarate <=> Succinyl-CoA. 2-Oxoglutarate + CoA + NAD+ <=> Succinyl-CoA + CO2 + NADH + H+ (R08549, EC 1.2.1.105). Catalysed by 2-oxoglutarate dehydrogenase E1 component: sucA (AT984_12660); dihydrolipoyl dehydrogenase: AT984_02935, AT984_12645; 2-oxoglutarate dehydrogenase E2 component (dihydrolipoamide succinyltransferase): AT984_12655.
  L-Glutamate <=> 2-Oxoglutarate. 2 L-Glutamate + NADP+ <=> L-Glutamine + 2-Oxoglutarate + NADPH + H+ (R00114, EC 1.4.1.13). Catalysed by glutamate synthase (NADPH) large chain: AT984_14910; glutamate synthase (NADPH) small chain: gltD (AT984_14905).
  L-Glutamate <=> L-Glutamyl 5-phosphate. ATP + L-Glutamate <=> ADP + L-Glutamyl 5-phosphate (R00239, EC 2.7.2.11). Catalysed by glutamate 5-kinase: AT984_14520.
  L-Glutamate <=> N-Acetyl-L-glutamate. Acetyl-CoA + L-Glutamate <=> CoA + N-Acetyl-L-glutamate (R00259, EC 2.3.1.1). Catalysed by glutamate N-acetyltransferase / amino-acid N-acetyltransferase: argJ (AT984_02450); amino-acid N-acetyltransferase: AT984_12140.
  N-Acetyl-L-glutamate <=> N-Acetyl-L-glutamate 5-phosphate. ATP + N-Acetyl-L-glutamate <=> ADP + N-Acetyl-L-glutamate 5-phosphate (R02649, EC 2.7.2.8). Catalysed by acetylglutamate kinase: AT984_13930.
  Uroporphyrinogen I <=> Coproporphyrinogen I. Uroporphyrinogen I <=> Coproporphyrinogen I + 4 CO2 (R04972, EC 4.1.1.37). Catalysed by uroporphyrinogen decarboxylase: AT984_21215.
  Heme <=> Heme O. Heme + H2O + trans,trans-Farnesyl diphosphate <=> Heme O + Diphosphate (R07411, EC 2.5.1.141). Catalysed by heme o synthase: AT984_01975.
  Heme O <=> Heme A. Heme O + H2O + 2 Acceptor <=> Heme A + 2 Reduced acceptor (R07412, EC 1.17.99.9). Catalysed by heme a synthase: AT984_01970.
  3-Phospho-D-glycerate <=> 3-Phospho-D-glyceroyl phosphate. ATP + 3-Phospho-D-glycerate <=> ADP + 3-Phospho-D-glyceroyl phosphate (R01512, EC 2.7.2.3). Catalysed by phosphoglycerate kinase: AT984_00225.
  3-Phospho-D-glycerate <=> 3-Phosphonooxypyruvate. 3-Phospho-D-glycerate + NAD+ <=> 3-Phosphonooxypyruvate + NADH + H+ (R01513, EC 1.1.1.95). Catalysed by D-3-phosphoglycerate dehydrogenase / 2-oxoglutarate reductase: AT984_09320.
  L-Serine <=> Pyruvate. L-Serine <=> Pyruvate + Ammonia (R00220, EC 4.3.1.17, 4.3.1.19). Catalysed by L-serine dehydratase: AT984_07840; threonine dehydratase: AT984_15045; L-serine/L-threonine ammonia-lyase: AT984_00985.
  L-Serine <=> O-Phospho-L-serine. O-Phospho-L-serine + H2O <=> L-Serine + Orthophosphate (R00582, EC 3.1.3.3). Catalysed by phosphoserine phosphatase: AT984_11690.
  O-Phospho-L-serine <=> 3-Phosphonooxypyruvate. O-Phospho-L-serine + 2-Oxoglutarate <=> 3-Phosphonooxypyruvate + L-Glutamate (R04173, EC 2.6.1.52). Catalysed by phosphoserine aminotransferase: AT984_05650.
  L-Cystathionine <=> L-Homocysteine. L-Cystathionine + H2O <=> L-Homocysteine + Ammonia + Pyruvate (R01286, EC 4.4.1.13). Catalysed by cysteine-S-conjugate beta-lyase: AT984_11560.
  L-Homocysteine <=> L-Methionine. 5-Methyltetrahydrofolate + L-Homocysteine <=> Tetrahydrofolate + L-Methionine (R00946, EC 2.1.1.13). Catalysed by 5-methyltetrahydrofolate--homocysteine methyltransferase: AT984_20940.
  2-(2'-Methylthio)ethylmalic acid <=> 3-(2'-Methylthio)ethylmalic acid (R08620, EC 4.2.1.170). Catalysed by 3-isopropylmalate/(R)-2-methylmalate dehydratase large subunit: AT984_09100.
  2-Oxo-5-methylthiopentanoic acid <=> Homomethionine. 2-Oxo-5-methylthiopentanoic acid + L-Amino acid <=> Homomethionine + 2-Oxo acid (R08622, EC 2.6.1.-). Catalysed by branched-chain amino acid aminotransferase: AT984_20005.
  D-Glycerate <=> 2-Phospho-D-glycerate. D-Glycerate + ATP <=> 2-Phospho-D-glycerate + ADP (R08572, EC 2.7.1.165). Catalysed by glycerate 2-kinase: AT984_07790.
  2-Phospho-D-glycerate <=> Phosphoenolpyruvate. 2-Phospho-D-glycerate <=> Phosphoenolpyruvate + H2O (R00658, EC 4.2.1.11). Catalysed by enolase 1/2/3: eno (AT984_07425).
  2-Phospho-D-glycerate <=> 3-Phospho-D-glycerate (R01518, EC 5.4.2.11). Catalysed by 2,3-bisphosphoglycerate-dependent phosphoglycerate mutase: gpmA (AT984_01870); 2,3-bisphosphoglycerate-dependent phosphoglycerate mutase: AT984_15950, AT984_16095.
  Ammonia <=> L-Glutamine. L-Glutamine + H2O <=> L-Glutamate + Ammonia (R00256, EC 6.3.5.5). Catalysed by carbamoyl-phosphate synthase large subunit: carB; carbamoyl-phosphate synthase small subunit: AT984_06670.
  L-Proline <=> (S)-1-Pyrroline-5-carboxylate. L-Proline + NAD+ <=> (S)-1-Pyrroline-5-carboxylate + NADH + H+ (R01248, EC 1.5.1.2). Catalysed by pyrroline-5-carboxylate reductase: AT984_19055.
  L-Proline <=> (S)-1-Pyrroline-5-carboxylate. L-Proline + NADP+ <=> (S)-1-Pyrroline-5-carboxylate + NADPH + H+ (R01251, EC 1.5.1.2). Catalysed by pyrroline-5-carboxylate reductase: AT984_19055.
  ATP + Glycerol <=> ADP + sn-Glycerol 3-phosphate (R00847, EC 2.7.1.30). Catalysed by glycerol kinase: glpK (AT984_20550).
  CDP-diacylglycerol <=> Phosphatidylserine. CDP-diacylglycerol + L-Serine <=> CMP + Phosphatidylserine (R01800, EC 2.7.8.8). Catalysed by CDP-diacylglycerol---serine O-phosphatidyltransferase: AT984_04140, AT984_20680.
  Phosphatidylserine <=> Phosphatidylethanolamine. Phosphatidylserine <=> Phosphatidylethanolamine + CO2 (R02055, EC 4.1.1.65). Catalysed by phosphatidylserine decarboxylase: AT984_01400, AT984_17920.
  Phosphatidate <=> CDP-diacylglycerol. CTP + Phosphatidate <=> Diphosphate + CDP-diacylglycerol (R01799, EC 2.7.7.41). Catalysed by phosphatidate cytidylyltransferase: AT984_12465, AT984_14110.
  Phosphatidate <=> 1-Acyl-sn-glycerol 3-phosphate. Phosphatidate + CoA <=> 1-Acyl-sn-glycerol 3-phosphate + Acyl-CoA (R02241, EC 2.3.1.51). Catalysed by 1-acyl-sn-glycerol-3-phosphate acyltransferase: AT984_01860, AT984_15830.
  Phosphatidylcholine <=> 1,2-Diacyl-sn-glycerol. Phosphatidylcholine + H2O <=> 1,2-Diacyl-sn-glycerol + Choline phosphate (R01312, EC 3.1.4.3). Catalysed by phospholipase C: AT984_14445.
  Links Triacylglycerol and 1,2-Diacyl-sn-glycerol. Triacylglycerol + CoA <=> 1,2-Diacyl-sn-glycerol + Acyl-CoA (R02251, EC 2.3.1.20). Catalysed by wax synthase / diacylglycerol O-acyltransferase: AT984_01460, AT984_21070.
  Phosphatidylethanolamine <=> 1,2-Diacyl-sn-glycerol. Phosphatidylethanolamine + H2O <=> 1,2-Diacyl-sn-glycerol + Ethanolamine phosphate (R02052, EC 3.1.4.3). Catalysed by phospholipase C: AT984_14445.
  ADP <=> ATP. ATP + NDP <=> ADP + Nucleoside triphosphate (R00331, EC 2.7.4.6). Catalysed by nucleoside-diphosphate kinase: AT984_12595.
  L-Glutamate 5-semialdehyde <=> L-Glutamyl 5-phosphate. L-Glutamate 5-semialdehyde + Orthophosphate + NADP+ <=> L-Glutamyl 5-phosphate + NADPH + H+ (R03313, EC 1.2.1.41). Catalysed by glutamate-5-semialdehyde dehydrogenase: AT984_16365.
  N-Acetyl-L-glutamate 5-semialdehyde <=> N-Acetyl-L-glutamate 5-phosphate. N-Acetyl-L-glutamate 5-semialdehyde + Orthophosphate + NADP+ <=> N-Acetyl-L-glutamate 5-phosphate + NADPH + H+ (R03443, EC 1.2.1.38). Catalysed by N-acetyl-gamma-glutamyl-phosphate reductase: AT984_18580.
  S-Adenosylmethioninamine + Putrescine <=> Spermidine. S-Adenosylmethioninamine + Putrescine <=> 5'-Methylthioadenosine + Spermidine (R01920, EC 2.5.1.16). Catalysed by spermidine synthase: AT984_11805.
  L-Ornithine <=> L-Proline. L-Ornithine <=> L-Proline + Ammonia (R00671, EC 4.3.1.12). Catalysed by ornithine cyclodeaminase: AT984_02610.
  sn-Glycerol 3-phosphate <=> Glycerone phosphate. sn-Glycerol 3-phosphate + NAD+ <=> Glycerone phosphate + NADH + H+ (R00842, EC 1.1.1.94). Catalysed by glycerol-3-phosphate dehydrogenase (NAD(P)+): AT984_01905.
  sn-Glycerol 3-phosphate <=> Glycerone phosphate. sn-Glycerol 3-phosphate + NADP+ <=> Glycerone phosphate + NADPH + H+ (R00844, EC 1.1.1.94). Catalysed by glycerol-3-phosphate dehydrogenase (NAD(P)+): AT984_01905.
  sn-Glycerol 3-phosphate <=> Glycerone phosphate. sn-Glycerol 3-phosphate + FAD <=> Glycerone phosphate + FADH2 (R00848, EC 1.1.5.3). Catalysed by glycerol-3-phosphate dehydrogenase: AT984_03930, AT984_20555.
  sn-Glycerol 3-phosphate <=> 1-Acyl-sn-glycerol 3-phosphate. Acyl phosphate + sn-Glycerol 3-phosphate <=> 1-Acyl-sn-glycerol 3-phosphate + Orthophosphate (R12241, EC 2.3.1.275). Catalysed by acyl phosphate:glycerol-3-phosphate acyltransferase: AT984_03710.
  D-Ribulose 5-phosphate <=> D-Xylulose 5-phosphate (R01529, EC 5.1.3.1). Catalysed by ribulose-phosphate 3-epimerase: AT984_21500.
  2-Polyprenyl-6-methoxyphenol <=> 2-Polyprenyl-6-methoxy-1,4-benzoquinone. 2-Polyprenyl-6-methoxyphenol + Oxygen <=> 2-Polyprenyl-6-methoxy-1,4-benzoquinone + H2O (R08773, EC 1.14.13.-). Catalysed by 2-octaprenyl-6-methoxyphenol hydroxylase: AT984_16520.
  2-Polyprenyl-6-methoxy-1,4-benzoquinone <=> 2-Polyprenyl-3-methyl-6-methoxy-1,4-benzoquinone. 2-Polyprenyl-6-methoxy-1,4-benzoquinone + S-Adenosyl-L-methionine <=> 2-Polyprenyl-3-methyl-6-methoxy-1,4-benzoquinone + S-Adenosyl-L-homocysteine (R08774). Catalysed by demethylmenaquinone methyltransferase / 2-methoxy-6-polyprenyl-1,4-benzoquinol methylase: AT984_13675.
  2-Polyprenyl-3-methyl-6-methoxy-1,4-benzoquinone <=> 2-Polyprenyl-3-methyl-5-hydroxy-6-methoxy-1,4-benzoquinone. 2-Polyprenyl-3-methyl-6-methoxy-1,4-benzoquinone + Reduced acceptor + Oxygen <=> 2-Polyprenyl-3-methyl-5-hydroxy-6-methoxy-1,4-benzoquinone + Acceptor + H2O (R08775, EC 1.14.13.-). Catalysed by 3-demethoxyubiquinol 3-hydroxylase: AT984_15035.
  D-Fructose 6-phosphate <=> D-Fructose 1,6-bisphosphate. ATP + D-Fructose 6-phosphate <=> ADP + D-Fructose 1,6-bisphosphate (R00756, EC 2.7.1.11). Catalysed by 6-phosphofructokinase 2: AT984_00375; ATP-dependent phosphofructokinase / diphosphate-dependent phosphofructokinase: AT984_15630.
  D-Fructose 1,6-bisphosphate <=> Glycerone phosphate + D-Glyceraldehyde 3-phosphate (R01068, EC 4.1.2.13). Catalysed by fructose-bisphosphate aldolase, class II: AT984_00260.
  D-Glyceraldehyde 3-phosphate <=> Glycerone phosphate (R01015, EC 5.3.1.1). Catalysed by triosephosphate isomerase (TIM): AT984_07645.
  D-Glyceraldehyde 3-phosphate <=> 3-Phospho-D-glyceroyl phosphate. D-Glyceraldehyde 3-phosphate + Orthophosphate + NAD+ <=> 3-Phospho-D-glyceroyl phosphate + NADH + H+ (R01061, EC 1.2.1.12). Catalysed by glyceraldehyde 3-phosphate dehydrogenase (phosphorylating): AT984_16455.
  D-Glyceraldehyde 3-phosphate + D-Fructose 6-phosphate <=> D-Erythrose 4-phosphate + D-Xylulose 5-phosphate. D-Fructose 6-phosphate + D-Glyceraldehyde 3-phosphate <=> D-Erythrose 4-phosphate + D-Xylulose 5-phosphate (R01067, EC 2.2.1.1). Catalysed by transketolase: AT984_16465.
  D-Glyceraldehyde 3-phosphate + Sedoheptulose 7-phosphate <=> D-Xylulose 5-phosphate + D-Ribose 5-phosphate. Sedoheptulose 7-phosphate + D-Glyceraldehyde 3-phosphate <=> D-Ribose 5-phosphate + D-Xylulose 5-phosphate (R01641, EC 2.2.1.1). Catalysed by transketolase: AT984_16465.
  D-Ribose 5-phosphate <=> 5-Phospho-alpha-D-ribose 1-diphosphate. ATP + D-Ribose 5-phosphate <=> AMP + 5-Phospho-alpha-D-ribose 1-diphosphate (R01049, EC 2.7.6.1). Catalysed by ribose-phosphate pyrophosphokinase: AT984_01660, AT984_01865.
  D-Ribose 5-phosphate <=> D-Ribulose 5-phosphate (R01056, EC 5.3.1.6). Catalysed by ribose 5-phosphate isomerase A: AT984_09905.
  D-Glyceraldehyde 3-phosphate + Sedoheptulose 7-phosphate <=> D-Erythrose 4-phosphate + D-Fructose 6-phosphate. Sedoheptulose 7-phosphate + D-Glyceraldehyde 3-phosphate <=> D-Erythrose 4-phosphate + D-Fructose 6-phosphate (R08575, EC 2.2.1.2). Catalysed by transaldolase: AT984_14830.
  D-Fructose 6-phosphate <=> D-Fructose 1,6-bisphosphate. D-Fructose 1,6-bisphosphate + H2O <=> D-Fructose 6-phosphate + Orthophosphate (R00762, EC 3.1.3.11). Catalysed by fructose-1,6-bisphosphatase I: AT984_13065.
  D-Fructose 6-phosphate <=> D-Fructose 1,6-bisphosphate. Diphosphate + D-Fructose 6-phosphate <=> Orthophosphate + D-Fructose 1,6-bisphosphate (R00764, EC 2.7.1.90). Catalysed by ATP-dependent phosphofructokinase / diphosphate-dependent phosphofructokinase: AT984_15630.
  2-Oxoadipate <=> Glutaryl-CoA. 2-Oxoadipate + CoA + NAD+ <=> Glutaryl-CoA + CO2 + NADH + H+ (R01933, EC 1.2.1.-). Catalysed by dihydrolipoyl dehydrogenase: AT984_02935, AT984_12645; 2-oxoglutarate dehydrogenase E2 component (dihydrolipoamide succinyltransferase): AT984_12655.
  Glutaryl-CoA <=> Crotonoyl-CoA. Glutaryl-CoA + Electron-transferring flavoprotein <=> Crotonoyl-CoA + Reduced electron-transferring flavoprotein + CO2 (R02488, EC 1.3.8.6). Catalysed by glutaryl-CoA dehydrogenase: AT984_10440.
  Indole <=> L-Tryptophan. L-Serine + Indole <=> L-Tryptophan + H2O (R00674, EC 4.2.1.20). Catalysed by tryptophan synthase alpha chain: AT984_09060; tryptophan synthase beta chain: AT984_09065.
  S-Adenosyl-L-methionine <=> S-Adenosylmethioninamine. S-Adenosyl-L-methionine + H+ <=> S-Adenosylmethioninamine + CO2 (R00178, EC 4.1.1.50). Catalysed by S-adenosylmethionine decarboxylase: AT984_11855.
  L-Arginine <=> Urea + L-Ornithine. L-Arginine + H2O <=> L-Ornithine + Urea (R00551, EC 3.5.3.1). Catalysed by arginase: AT984_13400.
  L-Arginine <=> L-Citrulline. L-Arginine + H2O <=> L-Citrulline + Ammonia (R00552, EC 3.5.3.6). Catalysed by arginine deiminase: AT984_03610.
  L-Arginine <=> Agmatine. L-Arginine <=> Agmatine + CO2 (R00566, EC 4.1.1.19). Catalysed by arginine decarboxylase: AT984_08650, AT984_10965, AT984_10980.
  Agmatine <=> Putrescine. Agmatine + H2O <=> Putrescine + Urea (R01157, EC 3.5.3.11). Catalysed by agmatinase: AT984_19405.
  Propanoyl-CoA <=> (S)-Methylmalonyl-CoA. ATP + Propanoyl-CoA + HCO3- <=> ADP + Orthophosphate + (S)-Methylmalonyl-CoA (R01859, EC 6.4.1.3). Catalysed by propionyl-CoA carboxylase alpha subunit: AT984_09120; propionyl-CoA carboxylase beta subunit: AT984_09130.
  Prephenate <=> 3-(4-Hydroxyphenyl)pyruvate. Prephenate + NAD+ <=> 3-(4-Hydroxyphenyl)pyruvate + CO2 + NADH + H+ (R01728, EC 1.3.1.12). Catalysed by prephenate dehydrogenase: AT984_05640.
  Isocitrate <=> Oxalosuccinate. Isocitrate + NADP+ <=> Oxalosuccinate + NADPH + H+ (R01899, EC 1.1.1.42). Catalysed by isocitrate dehydrogenase: AT984_11335, AT984_11340.
  Oxalosuccinate <=> 2-Oxoglutarate. Oxalosuccinate <=> 2-Oxoglutarate + CO2 (R00268, EC 1.1.1.42). Catalysed by isocitrate dehydrogenase: AT984_11335, AT984_11340.
  (S)-Malate <=> Fumarate. (S)-Malate <=> Fumarate + H2O (R01082, EC 4.2.1.2). Catalysed by fumarate hydratase, class I: AT984_05490; fumarate hydratase, class II: AT984_03520.
  alpha-D-Glucose 6-phosphate <=> beta-D-Glucose 6-phosphate (R02739, EC 5.1.3.15, 5.3.1.9). Catalysed by glucose-6-phosphate 1-epimerase: AT984_21190; glucose-6-phosphate isomerase: AT984_14825.
  beta-D-Glucose 6-phosphate <=> D-Glucono-1,5-lactone 6-phosphate. beta-D-Glucose 6-phosphate + NADP+ <=> D-Glucono-1,5-lactone 6-phosphate + NADPH + H+ (R02736, EC 1.1.1.363, 1.1.1.49). Catalysed by glucose-6-phosphate 1-dehydrogenase: AT984_14835.
  D-Glucono-1,5-lactone 6-phosphate <=> 6-Phospho-D-gluconate. D-Glucono-1,5-lactone 6-phosphate + H2O <=> 6-Phospho-D-gluconate (R02035, EC 3.1.1.31). Catalysed by 6-phosphogluconolactonase: AT984_16030.
  beta-D-Glucose 6-phosphate <=> D-Glucono-1,5-lactone 6-phosphate. beta-D-Glucose 6-phosphate + NAD+ <=> D-Glucono-1,5-lactone 6-phosphate + NADH + H+ (R10907, EC 1.1.1.363). Catalysed by glucose-6-phosphate 1-dehydrogenase: AT984_14835.
  alpha-D-Glucose 6-phosphate <=> beta-D-Fructose 6-phosphate (R02740, EC 5.3.1.9). Catalysed by glucose-6-phosphate isomerase: AT984_14825.
  alpha-D-Glucose 6-phosphate <=> D-Fructose 6-phosphate (R13199, EC 5.3.1.9). Catalysed by glucose-6-phosphate isomerase: AT984_14825.
  D-Glucose 6-phosphate <=> D-Glucose. ATP + D-Glucose <=> ADP + D-Glucose 6-phosphate (R00299, EC 2.7.1.2). Catalysed by glucokinase: AT984_06425, AT984_10375, AT984_10380.
  D-Glucose 6-phosphate <=> D-Fructose 6-phosphate (R00771, EC 5.3.1.9). Catalysed by glucose-6-phosphate isomerase: AT984_14825.
  1D-myo-Inositol 3-phosphate <=> myo-Inositol. 1D-myo-Inositol 3-phosphate + H2O <=> myo-Inositol + Orthophosphate (R01187, EC 3.1.3.25). Catalysed by myo-inositol-1(or 4)-monophosphatase: AT984_07450.
  Starch <=> D-Glucose 1-phosphate. Starch + Orthophosphate <=> Amylose + D-Glucose 1-phosphate (R02111, EC 2.4.1.1). Catalysed by glycogen phosphorylase: AT984_10335; 4-alpha-glucanotransferase: AT984_10315; pullulanase: AT984_10300.
  Starch <=> Maltose + Dextrin. Starch <=> Dextrin + Maltose (R02112, EC 3.2.1.1). Catalysed by alpha-amylase: AT984_10305.
  Maltodextrin <=> Maltose. Maltodextrin + H2O <=> Maltose (R11262, EC 3.2.1.1). Catalysed by alpha-amylase: AT984_10305.
  L-Homoserine <=> O-Succinyl-L-homoserine. Succinyl-CoA + L-Homoserine <=> CoA + O-Succinyl-L-homoserine (R01777, EC 2.3.1.46). Catalysed by homoserine O-acetyltransferase/O-succinyltransferase: metX (AT984_16805).
  Succinate <=> Succinyl-CoA. ATP + Succinate + CoA <=> ADP + Orthophosphate + Succinyl-CoA (R00405, EC 6.2.1.5). Catalysed by succinyl-CoA synthetase alpha subunit: AT984_17600; succinyl-CoA synthetase beta subunit: sucC (AT984_17595).
  Succinate <=> Fumarate. Quinone + Succinate <=> Hydroquinone + Fumarate (R02164, EC 1.3.5.1). Catalysed by succinate dehydrogenase flavoprotein subunit: AT984_09405; succinate dehydrogenase iron-sulfur subunit: sdhB (AT984_09400).
  Succinate <=> Succinyl-CoA. Succinyl-CoA + Acetate <=> Acetyl-CoA + Succinate (R10343, EC 2.8.3.18). Catalysed by succinyl-CoA:acetate CoA-transferase: AT984_11660.
  L-Threonine <=> Glycine. L-Threonine <=> Glycine + Acetaldehyde (R00751, EC 4.1.2.48). Catalysed by threonine aldolase: AT984_21665.
  L-Threonine <=> 2-Oxobutanoate. L-Threonine <=> 2-Oxobutanoate + Ammonia (R00996, EC 4.3.1.19). Catalysed by threonine dehydratase: AT984_15045; L-serine/L-threonine ammonia-lyase: AT984_00985.
  Penicillin <=> 6-Aminopenicillanate. Penicillin + H2O <=> Carboxylate + 6-Aminopenicillanate (R02170, EC 3.5.1.11). Catalysed by penicillin G amidase: AT984_02660, AT984_20180.
  Penicillin <=> Penicilloic acid. Penicillin + H2O <=> Penicilloic acid (R06363, EC 3.5.2.6). Catalysed by beta-lactamase class A: AT984_09945.
  Fe-coproporphyrin III <=> Coproporphyrin III. Fe-coproporphyrin III + 2 H+ <=> Coproporphyrin III + Fe2+ (R11329, EC 4.99.1.9). Catalysed by protoporphyrin/coproporphyrin ferrochelatase: AT984_12190.
  Aminofructose 6-phosphate <=> Iminoerythrose 4-phosphate. Aminofructose 6-phosphate + D-Ribose 5-phosphate <=> Iminoerythrose 4-phosphate + Sedoheptulose 7-phosphate (R06590, EC 2.2.1.1). Catalysed by transketolase: AT984_16465.
  AMP <=> ADP. ATP + AMP <=> 2 ADP (R00127, EC 2.7.4.3). Catalysed by adenylate kinase: AT984_11445.
  IMP <=> 1-(5'-Phosphoribosyl)-5-formamido-4-imidazolecarboxamide. IMP + H2O <=> 1-(5'-Phosphoribosyl)-5-formamido-4-imidazolecarboxamide (R01127, EC 3.5.4.10). Catalysed by phosphoribosylaminoimidazolecarboxamide formyltransferase / IMP cyclohydrolase: purH (AT984_14080).
  IMP <=> Xanthosine 5'-phosphate. IMP + NAD+ + H2O <=> Xanthosine 5'-phosphate + NADH + H+ (R01130, EC 1.1.1.205). Catalysed by IMP dehydrogenase: AT984_11535.
  Xanthosine 5'-phosphate <=> Xanthosine. Xanthosine 5'-phosphate + H2O <=> Xanthosine + Orthophosphate (R02719, EC 3.1.3.5). Catalysed by 5'-nucleotidase: AT984_12965, AT984_13905, AT984_15115; 5'/3'-nucleotidase: AT984_06635.
  Xanthosine <=> Xanthine. Xanthosine + Orthophosphate <=> Xanthine + alpha-D-Ribose 1-phosphate (R02297, EC 2.4.2.1). Catalysed by purine-nucleoside phosphorylase: AT984_10060.
  L-Asparagine <=> L-Aspartate. L-Asparagine + H2O <=> L-Aspartate + Ammonia (R00485, EC 3.5.1.1). Catalysed by L-asparaginase: AT984_08985.
  Sulfate <=> Adenylyl sulfate. ATP + Sulfate <=> Diphosphate + Adenylyl sulfate (R00529, EC 2.7.7.4). Catalysed by sulfate adenylyltransferase subunit 1: AT984_13725; sulfate adenylyltransferase subunit 2: AT984_13720.
  L-Asparagine <=> L-Aspartate. ATP + L-Aspartate + L-Glutamine + H2O <=> AMP + Diphosphate + L-Asparagine + L-Glutamate (R00578, EC 6.3.5.4). Catalysed by asparagine synthase (glutamine-hydrolysing): AT984_08790, AT984_08815, AT984_13600, AT984_13605.
  Ethanol <=> Acetaldehyde. Ethanol + NAD+ <=> Acetaldehyde + NADH + H+ (R00754, EC 1.1.1.1). Catalysed by S-(hydroxymethyl)glutathione dehydrogenase / alcohol dehydrogenase: AT984_21030; alcohol dehydrogenase, propanol-preferring: AT984_02480.
  5-Phosphoribosylamine <=> 5-Phospho-alpha-D-ribose 1-diphosphate. 5-Phosphoribosylamine + Diphosphate + L-Glutamate <=> L-Glutamine + 5-Phospho-alpha-D-ribose 1-diphosphate + H2O (R01072, EC 2.4.2.14). Catalysed by amidophosphoribosyltransferase: AT984_09035.
  L-Leucine <=> 4-Methyl-2-oxopentanoate. L-Leucine + H2O + NAD+ <=> 4-Methyl-2-oxopentanoate + Ammonia + NADH + H+ (R01088, EC 1.4.1.9). Catalysed by leucine dehydrogenase: AT984_09625.
  L-Leucine <=> 4-Methyl-2-oxopentanoate. L-Leucine + 2-Oxoglutarate <=> 4-Methyl-2-oxopentanoate + L-Glutamate (R01090, EC 2.6.1.42). Catalysed by branched-chain amino acid aminotransferase: AT984_20005.
  Butanoyl-CoA <=> Crotonoyl-CoA. Butanoyl-CoA + FAD <=> FADH2 + Crotonoyl-CoA (R01175, EC 1.3.8.1, 1.3.8.7). Catalysed by butyryl-CoA dehydrogenase: AT984_01100; acyl-CoA dehydrogenase: AT984_10485, AT984_15330, AT984_17985.
  beta-D-Glucose <=> beta-D-Glucose 6-phosphate. ATP + beta-D-Glucose <=> ADP + beta-D-Glucose 6-phosphate (R01600, EC 2.7.1.2). Catalysed by glucokinase: AT984_06425, AT984_10375, AT984_10380.
  Apo-[acyl-carrier protein] <=> Acyl-carrier protein. CoA + Apo-[acyl-carrier protein] <=> Adenosine 3',5'-bisphosphate + Acyl-carrier protein (R01625, EC 2.7.8.7). Catalysed by holo-[acyl-carrier protein] synthase: AT984_02365.
  alpha-D-Glucose <=> alpha-D-Glucose 6-phosphate. ATP + alpha-D-Glucose <=> ADP + alpha-D-Glucose 6-phosphate (R01786, EC 2.7.1.2). Catalysed by glucokinase: AT984_06425, AT984_10375, AT984_10380.
  (S)-3-Hydroxybutanoyl-CoA <=> Acetoacetyl-CoA. (S)-3-Hydroxybutanoyl-CoA + NAD+ <=> Acetoacetyl-CoA + NADH + H+ (R01975, EC 1.1.1.35). Catalysed by 3-hydroxyacyl-CoA dehydrogenase / enoyl-CoA hydratase / 3-hydroxybutyryl-CoA epimerase: AT984_15340.
  N-Acetylornithine <=> N-Acetyl-L-glutamate 5-semialdehyde. N-Acetylornithine + 2-Oxoglutarate <=> N-Acetyl-L-glutamate 5-semialdehyde + L-Glutamate (R02283, EC 2.6.1.11). Catalysed by acetylornithine/N-succinyldiaminopimelate aminotransferase: AT984_10270.
  Prunasin <=> Mandelonitrile. Prunasin + H2O <=> Mandelonitrile + D-Glucose (R02558, EC 3.2.1.21). Catalysed by beta-glucosidase: AT984_06440; beta-glucosidase: AT984_06380.
  Long-chain acyl-CoA <=> Long-chain alcohol. Long-chain acyl-CoA + 2 NADPH + 2 H+ <=> Long-chain alcohol + 2 NADP+ + CoA (R10104, EC 1.2.1.84). Catalysed by alcohol-forming fatty acyl-CoA reductase: AT984_14050.
  Long-chain alcohol <=> Wax ester. Long-chain acyl-CoA + Long-chain alcohol <=> CoA + Wax ester (R13459, EC 2.3.1.75). Catalysed by wax synthase / diacylglycerol O-acyltransferase: AT984_01460, AT984_21070.
  Prunasin <=> Amygdalin. Prunasin + D-Glucose <=> Amygdalin + H2O (R02985, EC 3.2.1.21). Catalysed by beta-glucosidase: AT984_06440; beta-glucosidase: AT984_06380.
  (S)-3-Hydroxybutanoyl-CoA <=> Crotonoyl-CoA. (S)-3-Hydroxybutanoyl-CoA <=> Crotonoyl-CoA + H2O (R03026, EC 4.2.1.17). Catalysed by enoyl-CoA hydratase: AT984_02035; 3-hydroxyacyl-CoA dehydrogenase / enoyl-CoA hydratase / 3-hydroxybutyryl-CoA epimerase: AT984_15340.
  (S)-2-Methylbutanoyl-CoA <=> 2-Methylbut-2-enoyl-CoA. (S)-2-Methylbutanoyl-CoA + Acceptor <=> 2-Methylbut-2-enoyl-CoA + Reduced acceptor (R03172, EC 1.3.8.1, 1.3.8.7). Catalysed by butyryl-CoA dehydrogenase: AT984_01100; acyl-CoA dehydrogenase: AT984_10485, AT984_15330, AT984_17985.
  Links (S)-2-Methylbutanoyl-CoA and CoA. (S)-2-Methylbutanoyl-CoA + Enzyme N6-(dihydrolipoyl)lysine <=> CoA + [Dihydrolipoyllysine-residue (2-methylpropanoyl)transferase] S-(2-methylbutanoyl)dihydrolipoyllysine (R03174, EC 2.3.1.168). Catalysed by 2-oxoisovalerate dehydrogenase E2 component (dihydrolipoyl transacylase): AT984_09510.
  5-Phosphoribosylamine <=> 5'-Phosphoribosylglycinamide. ATP + 5-Phosphoribosylamine + Glycine <=> ADP + Orthophosphate + 5'-Phosphoribosylglycinamide (R04144, EC 6.3.4.13). Catalysed by phosphoribosylamine---glycine ligase: AT984_04930.
  5'-Phosphoribosylglycinamide <=> 5'-Phosphoribosyl-N-formylglycinamide. 10-Formyltetrahydrofolate + 5'-Phosphoribosylglycinamide <=> Tetrahydrofolate + 5'-Phosphoribosyl-N-formylglycinamide (R04325, EC 2.1.2.2). Catalysed by phosphoribosylglycinamide formyltransferase 1: AT984_09825.
  5'-Phosphoribosyl-N-formylglycinamide <=> 2-(Formamido)-N1-(5'-phosphoribosyl)acetamidine. ATP + 5'-Phosphoribosyl-N-formylglycinamide + L-Glutamine + H2O <=> ADP + Orthophosphate + 2-(Formamido)-N1-(5'-phosphoribosyl)acetamidine + L-Glutamate (R04463, EC 6.3.5.3). Catalysed by phosphoribosylformylglycinamidine synthase: AT984_09360.
  2-(Formamido)-N1-(5'-phosphoribosyl)acetamidine <=> Aminoimidazole ribotide. ATP + 2-(Formamido)-N1-(5'-phosphoribosyl)acetamidine <=> ADP + Orthophosphate + Aminoimidazole ribotide (R04208, EC 6.3.3.1). Catalysed by phosphoribosylformylglycinamidine cyclo-ligase: AT984_05005.
  Aminoimidazole ribotide <=> 5-Carboxyamino-1-(5-phospho-D-ribosyl)imidazole. ATP + Aminoimidazole ribotide + HCO3- <=> ADP + Orthophosphate + 5-Carboxyamino-1-(5-phospho-D-ribosyl)imidazole (R07404, EC 6.3.4.18). Catalysed by 5-(carboxyamino)imidazole ribonucleotide synthase: AT984_00285.
  5-Carboxyamino-1-(5-phospho-D-ribosyl)imidazole <=> 1-(5-Phospho-D-ribosyl)-5-amino-4-imidazolecarboxylate (R07405, EC 5.4.99.18). Catalysed by 5-(carboxyamino)imidazole ribonucleotide mutase: AT984_00280.
  1-(5-Phospho-D-ribosyl)-5-amino-4-imidazolecarboxylate <=> 1-(5'-Phosphoribosyl)-5-amino-4-(N-succinocarboxamide)-imidazole. ATP + 1-(5-Phospho-D-ribosyl)-5-amino-4-imidazolecarboxylate + L-Aspartate <=> ADP + Orthophosphate + 1-(5'-Phosphoribosyl)-5-amino-4-(N-succinocarboxamide)-imidazole (R04591, EC 6.3.2.6). Catalysed by phosphoribosylaminoimidazole-succinocarboxamide synthase: AT984_00265.
  1-(5'-Phosphoribosyl)-5-amino-4-(N-succinocarboxamide)-imidazole <=> 1-(5'-Phosphoribosyl)-5-amino-4-imidazolecarboxamide. 1-(5'-Phosphoribosyl)-5-amino-4-(N-succinocarboxamide)-imidazole <=> Fumarate + 1-(5'-Phosphoribosyl)-5-amino-4-imidazolecarboxamide (R04559, EC 4.3.2.2). Catalysed by adenylosuccinate lyase: AT984_16880.
  1-(5'-Phosphoribosyl)-5-amino-4-imidazolecarboxamide <=> 1-(5'-Phosphoribosyl)-5-formamido-4-imidazolecarboxamide. 10-Formyltetrahydrofolate + 1-(5'-Phosphoribosyl)-5-amino-4-imidazolecarboxamide <=> Tetrahydrofolate + 1-(5'-Phosphoribosyl)-5-formamido-4-imidazolecarboxamide (R04560, EC 2.1.2.3). Catalysed by phosphoribosylaminoimidazolecarboxamide formyltransferase / IMP cyclohydrolase: purH.
  (2S,3S)-3-Hydroxy-2-methylbutanoyl-CoA <=> 2-Methylacetoacetyl-CoA. (2S,3S)-3-Hydroxy-2-methylbutanoyl-CoA + NAD+ <=> 2-Methylacetoacetyl-CoA + NADH + H+ (R04203, EC 1.1.1.35). Catalysed by 3-hydroxyacyl-CoA dehydrogenase / enoyl-CoA hydratase / 3-hydroxybutyryl-CoA epimerase: AT984_15340.
  (2S,3S)-3-Hydroxy-2-methylbutanoyl-CoA <=> 2-Methylbut-2-enoyl-CoA. (2S,3S)-3-Hydroxy-2-methylbutanoyl-CoA <=> 2-Methylbut-2-enoyl-CoA + H2O (R04204, EC 4.2.1.17). Catalysed by enoyl-CoA hydratase: AT984_02035; 3-hydroxyacyl-CoA dehydrogenase / enoyl-CoA hydratase / 3-hydroxybutyryl-CoA epimerase: AT984_15340.
  2-Octaprenyl-6-methoxy-1,4-benzoquinone <=> 2-Octaprenyl-3-methyl-6-methoxy-1,4-benzoquinone. 2-Octaprenyl-6-methoxy-1,4-benzoquinone + S-Adenosyl-L-methionine <=> 2-Octaprenyl-3-methyl-6-methoxy-1,4-benzoquinone + S-Adenosyl-L-homocysteine (R04990). Catalysed by demethylmenaquinone methyltransferase / 2-methoxy-6-polyprenyl-1,4-benzoquinol methylase: AT984_13675.
  2-Octaprenyl-3-methyl-5-hydroxy-6-methoxy-1,4-benzoquinone <=> Ubiquinone-8. 2-Octaprenyl-3-methyl-5-hydroxy-6-methoxy-1,4-benzoquinone + S-Adenosyl-L-methionine <=> Ubiquinone-8 + S-Adenosyl-L-homocysteine (R05614, EC 2.1.1.64). Catalysed by 2-polyprenyl-6-hydroxyphenyl methylase / 3-demethylubiquinone-9 3-methyltransferase: AT984_05670, AT984_13135.
  UDP-glucose <=> D-Glucose 1-phosphate. UTP + D-Glucose 1-phosphate <=> Diphosphate + UDP-glucose (R00289, EC 2.7.7.9). Catalysed by UTP--glucose-1-phosphate uridylyltransferase: AT984_09580.
  D-Fructose <=> D-Fructose 6-phosphate. ATP + D-Fructose <=> ADP + D-Fructose 6-phosphate (R00760, EC 2.7.1.4). Catalysed by fructokinase: AT984_00610.
  (S)-3-Methyl-2-oxopentanoic acid + Enzyme N6-(lipoyl)lysine <=> [Dihydrolipoyllysine-residue (2-methylpropanoyl)transferase] S-(2-methylbutanoyl)dihydrolipoyllysine + CO2 (R04225, EC 1.2.4.4). Catalysed by 2-oxoisovalerate dehydrogenase E1 component subunit beta: AT984_09515.
  Prephytoene diphosphate <=> all-trans-Phytoene + Diphosphate (R07270, EC 2.5.1.32). Catalysed by 15-cis-phytoene synthase: AT984_04175.
  Enzyme N6-(dihydrolipoyl)lysine + NAD+ <=> Enzyme N6-(lipoyl)lysine + NADH + H+ (R07618, EC 1.8.1.4). Catalysed by dihydrolipoyl dehydrogenase: AT984_02935, AT984_12645.

[Other genes on the map]
  AT984_00695: pyruvate, phosphate dikinase [K01006; EC 2.7.9.1]
  AT984_02285: phosphate acyltransferase [K03621; EC 2.3.1.274]

Name of this pathway: Biosynthesis of secondary metabolites - Paucibacter sp. KCTC 42545
KEGG pathway pkt01110

[Modules complete in this genome]
  Valine/isoleucine biosynthesis, pyruvate => valine / 2-oxobutanoate => isoleucine (M00019)
  Cysteine biosynthesis, serine => cysteine (M00021)
  Shikimate pathway, phosphoenolpyruvate + erythrose-4P => chorismate (M00022)
  Tryptophan biosynthesis, chorismate => tryptophan (M00023)
  Phenylalanine biosynthesis, chorismate => phenylpyruvate => phenylalanine (M00024)
  Histidine biosynthesis, PRPP => histidine (M00026)
  Glyoxylate cycle (M00012)
  Threonine biosynthesis, aspartate => homoserine => threonine (M00018)
  Heme biosynthesis, plants and bacteria, glutamate => heme (M00121)
  Leucine biosynthesis, 2-oxoisovalerate => 2-oxoisocaproate (M00432)
  dTDP-L-Rha biosynthesis, Glc-1P => dTDP-L-Rha (M00793)
